One subsystem of iJS2012_centralMets (SBRG/sbaas), a genome-scale metabolic model of an organism or community that the file does not name: 10 reactions.
The model file names no subsystems; reactions are grouped by the subsystem or pathway that their identifiers have in BiGG, VMH, KEGG or MetaCyc, so a group may be only a fragment of its pathway.

1. Glucose 6-phosphate dehydrogenase, EC 1.1.1.363, 1.1.1.49
   D-Glucose 6-phosphate + NADP+ -> 6-phospho-D-glucono-1,5-lactone + H+ + NADPH  (cytosol)

2. 6-phosphogluconolactonase, EC 3.1.1.31
   6-phospho-D-glucono-1,5-lactone + H2O -> 6-Phospho-D-gluconate + H+  (cytosol)

3. 6-phosphogluconate dehydratase, EC 4.2.1.12
   6-Phospho-D-gluconate -> 2-Dehydro-3-deoxy-D-gluconate 6-phosphate + H2O  (cytosol)

4. 2-dehydro-3-deoxy-phosphogluconate aldolase, EC 4.1.2.14, 4.1.2.55
   2-Dehydro-3-deoxy-D-gluconate 6-phosphate -> Glyceraldehyde 3-phosphate + Pyruvate  (cytosol)

5. Transaldolase, EC 2.2.1.2
   Glyceraldehyde 3-phosphate + Sedoheptulose 7-phosphate -> D-Erythrose 4-phosphate + D-Fructose 6-phosphate  (cytosol)

6. Transketolase, EC 2.2.1.1
   D-Erythrose 4-phosphate + xu5p-D -> D-Fructose 6-phosphate + Glyceraldehyde 3-phosphate  (cytosol)

7. Phosphogluconate dehydrogenase, EC 1.1.1.351, 1.1.1.44
   6-Phospho-D-gluconate + NADP+ -> CO2 + NADPH + ru5p-D  (cytosol)

8. Ribulose 5-phosphate 3-epimerase, EC 5.1.3.1
   ru5p-D -> xu5p-D  (cytosol)

9. Transketolase, EC 2.2.1.1
   Alpha-D-Ribose 5-phosphate + xu5p-D -> Glyceraldehyde 3-phosphate + Sedoheptulose 7-phosphate  (cytosol)

10. Ribose-5-phosphate isomerase, EC 5.3.1.6
   Alpha-D-Ribose 5-phosphate -> ru5p-D  (cytosol)

Subsystem: Pentose phosphate pathway